sedoheptulose bisphosphate bypass in an organism or community that the file does not name
Subsystem of filtered-Reactions.tbl (DriesClose/Validation-PaRMMoSaHN), a genome-scale metabolic model of an organism or community that the file does not name. It holds 4 reactions and 2 genes.

- D-fructose-1,6-bisphosphate ⇌ Glycerone-phosphate + Glyceraldehyde3-phosphate in the cytosol. D-fructose-1,6-bisphosphate D-glyceraldehyde-3-phosphate-lyase (glycerone-phosphate-forming) (EC 4.1.2.13, 4.1.2.7), encoded by EGBHEG_00765 or EGBHEG_16535.
- Sedoheptulose 1,7-bisphosphate ⇌ Glycerone-phosphate + D-Erythrose4-phosphate in the cytosol. Sedoheptulose 1,7-bisphosphate D-glyceraldehyde-3-phosphate-lyase (EC 4.1.2.13, 4.1.2.7), encoded by EGBHEG_00765 or EGBHEG_16535.
- D-fructose-1-phosphate ⇌ Glycerone-phosphate + D-Glyceraldehyde in the cytosol. D-Fructose 1-phosphate D-glyceraldehyde-3-phosphate-lyase (EC 4.1.2.13, 4.1.2.7), encoded by EGBHEG_00765 or EGBHEG_16535.
- 1,6-di-O-phosphonato-beta-D-fructofuranose ⇌ Glycerone-phosphate + Glyceraldehyde3-phosphate in the cytosol. beta-D-fructose-1,6-bisphosphate D-glyceraldehyde-3-phosphate-lyase (glycerone-phosphate-forming) (EC 4.1.2.13, 4.1.2.7), encoded by EGBHEG_00765 or EGBHEG_16535.

Genes: EGBHEG_00765, EGBHEG_16535